Metabolic pathways - Helicobacter pylori OK113 (part 4 of 4)
KEGG pathway hpyo01100
Organism: Helicobacter pylori OK113 (Prokaryotes > Bacteria > Campylobacterota > Helicobacter)
Projected from a reference pathway through KEGG orthologs, so not all of it need apply to this organism.

## Further reactions
Xanthine <=> Xanthosine 5'-phosphate. Xanthosine 5'-phosphate + Diphosphate <=> Xanthine + 5-Phospho-alpha-D-ribose 1-diphosphate (R02142, EC 2.4.2.22). Catalysed by xanthine phosphoribosyltransferase: gpt.
Xanthosine 5'-phosphate <=> Xanthosine. Xanthosine 5'-phosphate + H2O <=> Xanthosine + Orthophosphate (R02719, EC 3.1.3.5). Catalysed by 5'/3'-nucleotidase: surE.
Xanthosine <=> Xanthine. Xanthosine + Orthophosphate <=> Xanthine + alpha-D-Ribose 1-phosphate (R02297, EC 2.4.2.1). Catalysed by purine-nucleoside phosphorylase: deoD.
Deoxyguanosine <=> dGMP. dGMP + H2O <=> Deoxyguanosine + Orthophosphate (R01968, EC 3.1.3.5). Catalysed by 5'/3'-nucleotidase: surE.
Deoxyguanosine <=> Guanine. Deoxyguanosine + Orthophosphate <=> Guanine + 2-Deoxy-D-ribose 1-phosphate (R01969, EC 2.4.2.1). Catalysed by purine-nucleoside phosphorylase: deoD.
Tetrahydrofolate <=> 10-Formyltetrahydrofolate. 10-Formyltetrahydrofolate + H2O <=> Formate + Tetrahydrofolate (R00944, EC 3.5.1.10). Catalysed by formyltetrahydrofolate deformylase: purU (HPOK113_1347).
Tetrahydrofolate <=> 10-Formyltetrahydrofolate. L-Methionyl-tRNA + 10-Formyltetrahydrofolate <=> Tetrahydrofolate + N-Formylmethionyl-tRNA (R03940, EC 2.1.2.9). Catalysed by methionyl-tRNA formyltransferase: fmt (HPOK113_1103).
Adenylyl sulfate <=> P1,P4-Bis(5'-adenosyl)tetraphosphate. Adenylyl sulfate + ATP <=> Sulfate + P1,P4-Bis(5'-adenosyl)tetraphosphate (R01618, EC 2.7.7.53). Catalysed by ATP adenylyltransferase: HPOK113_0749.
Adenosine <=> Adenine. Adenosine + Orthophosphate <=> Adenine + alpha-D-Ribose 1-phosphate (R01561, EC 2.4.2.1). Catalysed by purine-nucleoside phosphorylase: deoD.
AMP <=> Adenine. AMP + Diphosphate <=> Adenine + 5-Phospho-alpha-D-ribose 1-diphosphate (R00190, EC 2.4.2.7). Catalysed by adenine phosphoribosyltransferase: apt (HPOK113_0588).
P1,P4-Bis(5'-adenosyl)tetraphosphate <=> ADP. ADP + ATP <=> Orthophosphate + P1,P4-Bis(5'-adenosyl)tetraphosphate (R00126, EC 2.7.7.53). Catalysed by ATP adenylyltransferase: HPOK113_0749.
3',5'-Cyclic AMP <=> AMP. 3',5'-Cyclic AMP + H2O <=> AMP (R00191, EC 3.1.4.17). Catalysed by 3',5'-cyclic-nucleotide phosphodiesterase: HPOK113_0412.
dADP <=> dAMP. ATP + dAMP <=> ADP + dADP (R01547, EC 2.7.4.3). Catalysed by adenylate kinase: adk.
dAMP <=> Deoxyadenosine. dAMP + H2O <=> Deoxyadenosine + Orthophosphate (R02088, EC 3.1.3.5). Catalysed by 5'/3'-nucleotidase: surE.
Deoxyadenosine <=> Adenine. Deoxyadenosine + Orthophosphate <=> Adenine + 2-Deoxy-D-ribose 1-phosphate (R02557, EC 2.4.2.1). Catalysed by purine-nucleoside phosphorylase: deoD.
1-(5'-Phosphoribosyl)-5-amino-4-imidazolecarboxamide <=> 5-Amino-4-imidazolecarboxyamide. 1-(5'-Phosphoribosyl)-5-amino-4-imidazolecarboxamide + Diphosphate <=> 5-Amino-4-imidazolecarboxyamide + 5-Phospho-alpha-D-ribose 1-diphosphate (R04378, EC 2.4.2.7). Catalysed by adenine phosphoribosyltransferase: apt.
Hypoxanthine <=> Deoxyinosine. Deoxyinosine + Orthophosphate <=> Hypoxanthine + 2-Deoxy-D-ribose 1-phosphate (R02748, EC 2.4.2.1). Catalysed by purine-nucleoside phosphorylase: deoD.
IMP <=> GMP. IMP + Ammonia + NADP+ <=> GMP + NADPH + H+ (R01134, EC 1.7.1.7). Catalysed by GMP reductase: guaC (HPOK113_0865).
Dimethylallyl diphosphate <=> tRNA containing 6-isopentenyladenosine. Dimethylallyl diphosphate + tRNA adenine <=> Diphosphate + tRNA containing 6-isopentenyladenosine (R01122, EC 2.5.1.75). Catalysed by tRNA dimethylallyltransferase: miaA (HPOK113_1330).
2-Oxobutanoate <=> Propanoyl-CoA. 2 Oxidized ferredoxin + 2-Oxobutanoate + CoA <=> 2 Reduced ferredoxin + Propanoyl-CoA + CO2 + 2 H+ (R01199, EC 1.2.7.1). Catalysed by pyruvate ferredoxin oxidoreductase delta subunit: porD.
D-Fructose 1-phosphate <=> Glycerone phosphate. D-Fructose 1-phosphate <=> Glycerone phosphate + D-Glyceraldehyde (R02568, EC 4.1.2.13). Catalysed by fructose-bisphosphate aldolase, class II: fba.
beta-D-Glucose <=> beta-D-Glucose 6-phosphate. ATP + beta-D-Glucose <=> ADP + beta-D-Glucose 6-phosphate (R01600, EC 2.7.1.2). Catalysed by glucokinase: glk.
CTP <=> CMP. CTP + H2O <=> CMP + Diphosphate (R00515, EC 3.6.1.-). Catalysed by nucleoside triphosphate pyrophosphatase: maf (HPOK113_1195).
CMP <=> Cytidine. CMP + H2O <=> Cytidine + Orthophosphate (R00511, EC 3.1.3.5). Catalysed by 5'/3'-nucleotidase: surE.
dCTP <=> dUTP. dCTP + H2O <=> dUTP + Ammonia (R02325, EC 3.5.4.13). Catalysed by dCTP deaminase: dcd (HPOK113_1043).
dUDP <=> dUMP. ATP + dUMP <=> ADP + dUDP (R02098, EC 2.7.4.9). Catalysed by dTMP kinase: tdk.
L-Serine <=> Dehydroalanine. L-Serine <=> Dehydroalanine + H2O (R00590, EC 4.3.1.17). Catalysed by L-serine dehydratase: sdaA.
L-Serine <=> 5,10-Methylenetetrahydromethanopterin. L-Serine + 5,6,7,8-Tetrahydromethanopterin <=> 5,10-Methylenetetrahydromethanopterin + Glycine + H2O (R09099, EC 2.1.2.1). Catalysed by glycine hydroxymethyltransferase: glyA.
Uroporphyrinogen I <=> Coproporphyrinogen I. Uroporphyrinogen I <=> Coproporphyrinogen I + 4 CO2 (R04972, EC 4.1.1.37). Catalysed by uroporphyrinogen decarboxylase: hemE.
Hydroxyproline <=> L-1-Pyrroline-3-hydroxy-5-carboxylate. Hydroxyproline + NAD+ <=> L-1-Pyrroline-3-hydroxy-5-carboxylate + NADH + H+ (R03291, EC 1.5.1.2). Catalysed by pyrroline-5-carboxylate reductase: proC.
Hydroxyproline <=> L-1-Pyrroline-3-hydroxy-5-carboxylate. Hydroxyproline + NADP+ <=> L-1-Pyrroline-3-hydroxy-5-carboxylate + NADPH + H+ (R03293, EC 1.5.1.2). Catalysed by pyrroline-5-carboxylate reductase: proC.
alpha-D-Ribose 1-phosphate <=> D-Ribose 5-phosphate (R01057, EC 5.4.2.2, 5.4.2.7). Catalysed by phosphopentomutase: deoB (HPOK113_1138); phosphomannomutase / phosphoglucomutase: algC.
UMP <=> UTP. UTP + H2O <=> UMP + Diphosphate (R00662, EC 3.6.1.-). Catalysed by nucleoside triphosphate pyrophosphatase: maf.
UMP <=> Uridine. UMP + H2O <=> Uridine + Orthophosphate (R00963, EC 3.1.3.5). Catalysed by 5'/3'-nucleotidase: surE.
Thiamin diphosphate <=> Thiamin triphosphate. Thiamin diphosphate + ADP <=> Thiamin triphosphate + AMP (R11319, EC 2.7.4.3). Catalysed by adenylate kinase: adk.
2-Polyprenyl-6-methoxy-1,4-benzoquinone <=> 2-Polyprenyl-3-methyl-6-methoxy-1,4-benzoquinone. 2-Polyprenyl-6-methoxy-1,4-benzoquinone + S-Adenosyl-L-methionine <=> 2-Polyprenyl-3-methyl-6-methoxy-1,4-benzoquinone + S-Adenosyl-L-homocysteine (R08774). Catalysed by demethylmenaquinone methyltransferase / 2-methoxy-6-polyprenyl-1,4-benzoquinol methylase: ubiE.
meso-2,6-Diaminoheptanedioate <=> UDP-N-acetylmuramoyl-L-alanyl-gamma-D-glutamyl-meso-2,6-diaminopimelate. ATP + UDP-N-acetylmuramoyl-L-alanyl-D-glutamate + meso-2,6-Diaminoheptanedioate <=> ADP + Orthophosphate + UDP-N-acetylmuramoyl-L-alanyl-gamma-D-glutamyl-meso-2,6-diaminopimelate (R02788, EC 6.3.2.13). Catalysed by UDP-N-acetylmuramoyl-L-alanyl-D-glutamate--2,6-diaminopimelate ligase: murE (HPOK113_1407).
UDP-N-acetylmuramoyl-L-alanyl-gamma-D-glutamyl-meso-2,6-diaminopimelate <=> UDP-N-acetylmuramoyl-L-alanyl-D-glutamyl-6-carboxy-L-lysyl-D-alanyl-D-alanine. ATP + UDP-N-acetylmuramoyl-L-alanyl-gamma-D-glutamyl-meso-2,6-diaminopimelate + D-Alanyl-D-alanine <=> ADP + Orthophosphate + UDP-N-acetylmuramoyl-L-alanyl-D-glutamyl-6-carboxy-L-lysyl-D-alanyl-D-alanine (R04617, EC 6.3.2.10). Catalysed by UDP-N-acetylmuramoyl-tripeptide--D-alanyl-D-alanine ligase: murF (HPOK113_0748).
UDP-N-acetylmuramoyl-L-alanyl-D-glutamyl-6-carboxy-L-lysyl-D-alanyl-D-alanine <=> Undecaprenyl-diphospho-N-acetylmuramoyl-L-alanyl-D-glutamyl-meso-2,6-diaminopimeloyl-D-alanyl-D-alanine. UDP-N-acetylmuramoyl-L-alanyl-D-glutamyl-6-carboxy-L-lysyl-D-alanyl-D-alanine + di-trans,poly-cis-Undecaprenyl phosphate <=> UMP + Undecaprenyl-diphospho-N-acetylmuramoyl-L-alanyl-D-glutamyl-meso-2,6-diaminopimeloyl-D-alanyl-D-alanine (R05630, EC 2.7.8.13). Catalysed by phospho-N-acetylmuramoyl-pentapeptide-transferase: mraY (HPOK113_0477).
Undecaprenyl-diphospho-N-acetylmuramoyl-L-alanyl-D-glutamyl-meso-2,6-diaminopimeloyl-D-alanyl-D-alanine <=> Undecaprenyl-diphospho-N-acetylmuramoyl-(N-acetylglucosamine)-L-alanyl-D-glutamyl-meso-2,6-diaminopimeloyl-D-alanyl-D-alanine. Undecaprenyl-diphospho-N-acetylmuramoyl-L-alanyl-D-glutamyl-meso-2,6-diaminopimeloyl-D-alanyl-D-alanine + UDP-N-acetyl-alpha-D-glucosamine <=> Undecaprenyl-diphospho-N-acetylmuramoyl-(N-acetylglucosamine)-L-alanyl-D-glutamyl-meso-2,6-diaminopimeloyl-D-alanyl-D-alanine + UDP (R05032, EC 2.4.1.227). Catalysed by UDP-N-acetylglucosamine--N-acetylmuramyl-(pentapeptide) pyrophosphoryl-undecaprenol N-acetylglucosamine transferase: murG (HPOK113_1115).
(Indol-3-yl)acetamide <=> Indole-3-acetate. (Indol-3-yl)acetamide + H2O <=> Indole-3-acetate + Ammonia (R03096, EC 3.5.1.4). Catalysed by amidase: amiE.
3-Hydroxyanthranilate <=> Cinnavalininate. 2 3-Hydroxyanthranilate + 4 Oxygen <=> Cinnavalininate + 2 Superoxide + 2 Hydrogen peroxide + 2 H+ (R02670, EC 1.11.1.6). Catalysed by catalase: HPOK113_0469, katA (HPOK113_0884).
Nicotinate D-ribonucleotide <=> Nicotinate D-ribonucleoside. Nicotinate D-ribonucleotide + H2O <=> Nicotinate D-ribonucleoside + Orthophosphate (R03346, EC 3.1.3.5). Catalysed by 5'/3'-nucleotidase: surE.
Nicotinate D-ribonucleoside <=> Nicotinate. Nicotinate D-ribonucleoside + Orthophosphate <=> Nicotinate + alpha-D-Ribose 1-phosphate + H+ (R02295, EC 2.4.2.1). Catalysed by purine-nucleoside phosphorylase: deoD.
NAD+ <=> NADP+. ATP + NAD+ <=> ADP + NADP+ (R00104, EC 2.7.1.23). Catalysed by NAD+ kinase: HPOK113_1460.
NAD+ <=> Nicotinamide. NAD+ + Histone N6-acetyl-L-lysine + H2O <=> Nicotinamide + Histone-L-lysine + O-Acetyl-ADP-ribose + H+ (R10633, EC 2.3.1.286). Catalysed by NAD-dependent protein deacetylase/lipoamidase: HPOK113_1214.
NAD+ <=> Nicotinamide. NAD+ + Protein N6-acetyl-L-lysine + H2O <=> Nicotinamide + Protein lysine + O-Acetyl-ADP-ribose + H+ (R10634, EC 2.3.1.286). Catalysed by NAD-dependent protein deacetylase/lipoamidase: HPOK113_1214.
dGDP <=> dGMP. ATP + dGMP <=> ADP + dGDP (R02090, EC 2.7.4.8). Catalysed by guanylate kinase: gmk.
L-Alanine <=> Pyruvate. L-Alanine + NAD+ + H2O <=> Pyruvate + Ammonia + NADH + H+ (R00396, EC 1.4.1.1). Catalysed by alanine dehydrogenase: ald (HPOK113_1457).
L-Alanine <=> D-Alanine (R00401, EC 5.1.1.1). Catalysed by alanine racemase: alr (HPOK113_0948).
4-Guanidinobutanamide <=> 4-Guanidinobutanoate. 4-Guanidinobutanamide + H2O <=> 4-Guanidinobutanoate + Ammonia (R03180, EC 3.5.1.4). Catalysed by amidase: amiE.
Indole <=> L-Tryptophan. L-Serine + Indole <=> L-Tryptophan + H2O (R00674, EC 4.2.1.20). Catalysed by tryptophan synthase alpha chain: trpA; tryptophan synthase beta chain: trpB.
O-Phospho-L-serine <=> L-Cysteine. O-Phospho-L-serine + Hydrogen sulfide <=> L-Cysteine + Orthophosphate (R07274, EC 2.5.1.47). Catalysed by cysteine synthase: cysK.
Thiamine <=> 5-(2-Hydroxyethyl)-4-methylthiazole + 4-Amino-5-hydroxymethyl-2-methylpyrimidine. Thiamine + H2O <=> 4-Amino-5-hydroxymethyl-2-methylpyrimidine + 5-(2-Hydroxyethyl)-4-methylthiazole + H+ (R02133, EC 3.5.99.2). Catalysed by thiaminase (transcriptional activator TenA): HPOK113_1241.
4-Amino-5-aminomethyl-2-methylpyrimidine <=> 4-Amino-5-hydroxymethyl-2-methylpyrimidine. 4-Amino-5-aminomethyl-2-methylpyrimidine + H2O <=> 4-Amino-5-hydroxymethyl-2-methylpyrimidine + Ammonia (R09993, EC 3.5.99.2). Catalysed by thiaminase (transcriptional activator TenA): HPOK113_1241.
dTTP <=> dTMP. dTTP + H2O <=> dTMP + Diphosphate (R11323, EC 3.6.1.-). Catalysed by nucleoside triphosphate pyrophosphatase: maf.
Thymidine <=> dTMP. dTMP + H2O <=> Thymidine + Orthophosphate (R01569, EC 3.1.3.5). Catalysed by 5'/3'-nucleotidase: surE.
7,8-Diaminononanoate <=> 8-Amino-7-(carboxyamino)nonanoate. 7,8-Diaminononanoate + CO2 <=> 8-Amino-7-(carboxyamino)nonanoate (R12933, EC 6.3.3.3). Catalysed by dethiobiotin synthetase: bioD.
Biotin <=> Biotinyl-5'-AMP. ATP + Biotin <=> Diphosphate + Biotinyl-5'-AMP (R01074, EC 6.3.4.15). Catalysed by BirA family transcriptional regulator, biotin operon repressor / biotin---[acetyl-CoA-carboxylase] ligase: birA (HPOK113_1102).
Biotinyl-5'-AMP <=> Holo-[carboxylase]. Biotinyl-5'-AMP + Apo-[carboxylase] <=> AMP + Holo-[carboxylase] (R05145, EC 6.3.4.15). Catalysed by BirA family transcriptional regulator, biotin operon repressor / biotin---[acetyl-CoA-carboxylase] ligase: birA.
Urea <=> HCO3-. Urea + 2 H2O <=> HCO3- + 2 Ammonia (R13420, EC 3.5.1.5). Catalysed by urease subunit alpha: ureC (HPOK113_0082); urease subunit gamma/beta: ureA (HPOK113_0083).
HCO3- <=> CO2. HCO3- + H+ <=> CO2 + H2O (R10092, EC 4.2.1.1). Catalysed by carbonic anhydrase: icfA (HPOK113_0004); carbonic anhydrase: HPOK113_1145.
Reduced FMN <=> Prenylated FMNH2. Dimethylallyl phosphate + Reduced FMN <=> Prenylated FMNH2 + Orthophosphate (R11225, EC 2.5.1.129). Catalysed by flavin prenyltransferase: ubiD.
Molybdoenzyme molybdenum cofactor <=> Guanylyl molybdenum cofactor. Molybdoenzyme molybdenum cofactor + GTP <=> Guanylyl molybdenum cofactor + Diphosphate (R11581, EC 2.7.7.77). Catalysed by molybdenum cofactor guanylyltransferase: mobA (HPOK113_0783).
Propanoate <=> Propanoyl-CoA. ATP + Propanoate + CoA <=> AMP + Diphosphate + Propanoyl-CoA (R00925, EC 6.2.1.1). Catalysed by acetyl-CoA synthetase: acoE.
Propanoate <=> Propanoyl phosphate. ATP + Propanoate <=> ADP + Propanoyl phosphate (R01353, EC 2.7.2.1). Catalysed by acetate kinase: HPOK113_0910.
Agmatine <=> N-Carbamoylputrescine. Agmatine + H2O <=> N-Carbamoylputrescine + Ammonia (R01416, EC 3.5.3.12). Catalysed by agmatine deiminase: HPOK113_1294.
N-Carbamoylputrescine <=> Putrescine. N-Carbamoylputrescine + H2O <=> Putrescine + CO2 + Ammonia (R01152, EC 3.5.1.53). Catalysed by N-carbamoylputrescine amidase: HPOK113_0767.
Agmatine <=> N1-[(S)-3-amino-3-carboxypropyl]agmatine. N1-[(S)-3-amino-3-carboxypropyl]agmatine + NADP+ + H2O <=> Agmatine + L-Aspartate 4-semialdehyde + NADPH + H+ (R13291, EC 1.5.1.55). Catalysed by carboxyaminopropylagmatine dehydrogenase: HPOK113_1421.
N1-[(S)-3-amino-3-carboxypropyl]agmatine <=> N1-(3-Aminopropyl)agmatine. N1-[(S)-3-amino-3-carboxypropyl]agmatine <=> N1-(3-Aminopropyl)agmatine + CO2 (R13284, EC 4.1.1.127). Catalysed by carboxyaminopropylagmatine decarboxylase: nspC (HPOK113_0018).
L-Glutamate 5-semialdehyde <=> L-Glutamate. L-Glutamate 5-semialdehyde + NAD+ + H2O <=> L-Glutamate + NADH + H+ (R00245, EC 1.2.1.88). Catalysed by RHH-type transcriptional regulator, proline utilization regulon repressor / proline dehydrogenase / delta 1-pyrroline-5-carboxylate dehydrogenase: putA.
sn-Glycerol 3-phosphate <=> Glycerone phosphate. sn-Glycerol 3-phosphate + NAD+ <=> Glycerone phosphate + NADH + H+ (R00842, EC 1.1.1.94). Catalysed by glycerol-3-phosphate dehydrogenase (NAD(P)+): gpsA (HPOK113_0968).
sn-Glycerol 3-phosphate <=> Glycerone phosphate. sn-Glycerol 3-phosphate + NADP+ <=> Glycerone phosphate + NADPH + H+ (R00844, EC 1.1.1.94). Catalysed by glycerol-3-phosphate dehydrogenase (NAD(P)+): gpsA.
sn-Glycerol 3-phosphate <=> 1-Acyl-sn-glycerol 3-phosphate. Acyl phosphate + sn-Glycerol 3-phosphate <=> 1-Acyl-sn-glycerol 3-phosphate + Orthophosphate (R12241, EC 2.3.1.275). Catalysed by acyl phosphate:glycerol-3-phosphate acyltransferase: HPOK113_1423.
1-Organyl-2-lyso-sn-glycero-3-phosphocholine <=> 1-Radyl-2-acyl-sn-glycero-3-phosphocholine. 1-Radyl-2-acyl-sn-glycero-3-phosphocholine + H2O <=> 1-Organyl-2-lyso-sn-glycero-3-phosphocholine + Carboxylate (R07387, EC 3.1.1.4). Catalysed by phospholipase A1/A2: HPOK113_0483.
1,2-Diacyl-sn-glycerol <=> Phosphatidate. ATP + 1,2-Diacyl-sn-glycerol <=> ADP + Phosphatidate (R02240, EC 2.7.1.107). Catalysed by diacylglycerol kinase (ATP): dgkA (HPOK113_0711).
CDP-diacylglycerol <=> Phosphatidylglycerophosphate. CDP-diacylglycerol + sn-Glycerol 3-phosphate <=> CMP + Phosphatidylglycerophosphate (R01801, EC 2.7.8.5). Catalysed by CDP-diacylglycerol---glycerol-3-phosphate 3-phosphatidyltransferase: pgsA (HPOK113_0438).
Phosphatidylglycerophosphate <=> Phosphatidylglycerol. Phosphatidylglycerophosphate + H2O <=> Phosphatidylglycerol + Orthophosphate (R02029, EC 3.1.3.27). Catalysed by phosphatidylglycerophosphatase A: pgpA (HPOK113_0745).
D-Glucose 6-phosphate <=> D-Glucose. ATP + D-Glucose <=> ADP + D-Glucose 6-phosphate (R00299, EC 2.7.1.2). Catalysed by glucokinase: glk.
D-Glucose 6-phosphate <=> D-Fructose 6-phosphate (R00771, EC 5.3.1.9). Catalysed by glucose-6-phosphate isomerase: pgi.
Glutathione <=> Cys-Gly. Glutathione + H2O <=> Cys-Gly + L-Glutamate (R00494, EC 3.4.19.13). Catalysed by gamma-glutamyltranspeptidase / glutathione hydrolase: ggt (HPOK113_1080).
Cys-Gly <=> Glycine + L-Cysteine. Cys-Gly + H2O <=> L-Cysteine + Glycine (R00899, EC 3.4.11.1). Catalysed by leucyl aminopeptidase: pepA (HPOK113_0586).
Glutathione <=> (5-L-Glutamyl)-L-amino acid. Glutathione + L-Amino acid <=> Cys-Gly + (5-L-Glutamyl)-L-amino acid (R01262, EC 2.3.2.2). Catalysed by gamma-glutamyltranspeptidase / glutathione hydrolase: ggt.
R-S-Glutathione <=> R-S-Cysteinylglycine. R-S-Glutathione + H2O <=> R-S-Cysteinylglycine + L-Glutamate (R03916, EC 2.3.2.2). Catalysed by gamma-glutamyltranspeptidase / glutathione hydrolase: ggt.
R-S-Cysteinylglycine <=> S-Substituted L-cysteine. R-S-Cysteinylglycine + H2O <=> S-Substituted L-cysteine + Glycine (R04951, EC 3.4.11.1). Catalysed by leucyl aminopeptidase: pepA.
L-Fuculose 1-phosphate <=> Glycerone phosphate. L-Fuculose 1-phosphate <=> Glycerone phosphate + (S)-Lactaldehyde (R02262, EC 4.1.2.17). Catalysed by L-fuculose-phosphate aldolase: HPOK113_0124.
Nitroalkane <=> Nitrite. Ethylnitronate + Oxygen + Reduced FMN <=> Acetaldehyde + Nitrite + FMN + H2O (R00025, EC 1.13.12.16). Catalysed by nitronate monooxygenase: HPOK113_0787.
4-Hydroxy-2-oxoglutarate <=> Glyoxylate. 4-Hydroxy-2-oxoglutarate <=> Pyruvate + Glyoxylate (R00470, EC 4.1.3.42). Catalysed by 2-dehydro-3-deoxyphosphogluconate aldolase / (4S)-4-hydroxy-2-oxoglutarate aldolase: eda.
L-Asparagine <=> L-Aspartate. L-Asparagine + H2O <=> L-Aspartate + Ammonia (R00485, EC 3.5.1.1). Catalysed by L-asparaginase: ansB (HPOK113_0729).
ITP <=> IDP. ATP + IDP <=> ADP + ITP (R00722, EC 2.7.4.6). Catalysed by nucleoside-diphosphate kinase: ndk.
Ethanol <=> Acetaldehyde. Ethanol + NADP+ <=> Acetaldehyde + NADPH + H+ (R00746, EC 1.1.1.2). Catalysed by alcohol dehydrogenase (NADP+): HPOK113_1064.
Acyl-[acyl-carrier protein] <=> trans-2,3-Dehydroacyl-[acyl-carrier protein]. Acyl-[acyl-carrier protein] + NADP+ <=> trans-2,3-Dehydroacyl-[acyl-carrier protein] + NADPH + H+ (R01404, EC 1.3.1.10). Catalysed by enoyl-[acyl-carrier protein] reductase I: fabI.
Deoxycytidine <=> dCMP. dCMP + H2O <=> Deoxycytidine + Orthophosphate (R01664, EC 3.1.3.5). Catalysed by 5'/3'-nucleotidase: surE.
(R)-S-Lactoylglutathione <=> (R)-Lactate. (R)-S-Lactoylglutathione + H2O <=> Glutathione + (R)-Lactate (R01736, EC 3.1.2.6). Catalysed by hydroxyacylglutathione hydrolase: ycbL (HPOK113_0826).
Arachidonate <=> Phosphatidylcholine. Phosphatidylcholine + H2O <=> 1-Acyl-sn-glycero-3-phosphocholine + Arachidonate (R01317, EC 3.1.1.4). Catalysed by phospholipase A1/A2: HPOK113_0483.
Nicotinamide-beta-riboside <=> Nicotinamide. Nicotinamide-beta-riboside + Orthophosphate <=> Nicotinamide + alpha-D-Ribose 1-phosphate (R02294, EC 2.4.2.1). Catalysed by purine-nucleoside phosphorylase: deoD.
Nicotinamide-beta-riboside <=> Nicotinamide D-ribonucleotide. Nicotinamide D-ribonucleotide + H2O <=> Nicotinamide-beta-riboside + Orthophosphate (R02323, EC 3.1.3.5). Catalysed by 5'/3'-nucleotidase: surE.
Nicotinamide D-ribonucleotide <=> NAD+. ATP + Nicotinamide D-ribonucleotide <=> Diphosphate + NAD+ (R00137, EC 2.7.7.18). Catalysed by nicotinate-nucleotide adenylyltransferase: HPOK113_1287.
Deoxyuridine <=> dUMP. dUMP + H2O <=> Deoxyuridine + Orthophosphate (R02102, EC 3.1.3.5). Catalysed by 5'/3'-nucleotidase: surE.
Deoxyuridine <=> Uracil. Deoxyuridine + Orthophosphate <=> Uracil + 2-Deoxy-D-ribose 1-phosphate (R02484, EC 2.4.2.1). Catalysed by purine-nucleoside phosphorylase: deoD.
beta-D-Fructose 6-phosphate <=> alpha-D-Glucose 6-phosphate. alpha-D-Glucose 6-phosphate <=> beta-D-Fructose 6-phosphate (R02740, EC 5.3.1.9). Catalysed by glucose-6-phosphate isomerase: pgi.
2-Deoxy-D-ribose 1-phosphate <=> 2-Deoxy-D-ribose 5-phosphate (R02749, EC 5.4.2.7). Catalysed by phosphopentomutase: deoB.
3-Oxoacyl-[acyl-carrier protein] <=> (3R)-3-Hydroxyacyl-[acyl-carrier protein]. (3R)-3-Hydroxyacyl-[acyl-carrier protein] + NADP+ <=> 3-Oxoacyl-[acyl-carrier protein] + NADPH + H+ (R02767, EC 1.1.1.100). Catalysed by 3-oxoacyl-[acyl-carrier protein] reductase: fabG.
(3R)-3-Hydroxyacyl-[acyl-carrier protein] <=> trans-2,3-Dehydroacyl-[acyl-carrier protein]. (3R)-3-Hydroxyacyl-[acyl-carrier protein] <=> trans-2,3-Dehydroacyl-[acyl-carrier protein] + H2O (R10208, EC 4.2.1.59). Catalysed by 3-hydroxyacyl-[acyl-carrier-protein] dehydratase: fabZ.
UDP-N-acetylmuramoyl-L-alanine <=> UDP-N-acetylmuramoyl-L-alanyl-D-glutamate. ATP + UDP-N-acetylmuramoyl-L-alanine + D-Glutamate <=> ADP + Orthophosphate + UDP-N-acetylmuramoyl-L-alanyl-D-glutamate (R02783, EC 6.3.2.9). Catalysed by UDP-N-acetylmuramoylalanine--D-glutamate ligase: murD (HPOK113_0478).
UDP-N-acetylmuramoyl-L-alanyl-gamma-D-glutamyl-L-lysine <=> UDPMurNAc(oyl-L-Ala-D-gamma-Glu-L-Lys-D-Ala-D-Ala). ATP + UDP-N-acetylmuramoyl-L-alanyl-gamma-D-glutamyl-L-lysine + D-Alanyl-D-alanine <=> ADP + Orthophosphate + UDPMurNAc(oyl-L-Ala-D-gamma-Glu-L-Lys-D-Ala-D-Ala) (R04573, EC 6.3.2.10). Catalysed by UDP-N-acetylmuramoyl-tripeptide--D-alanyl-D-alanine ligase: murF.
UDPMurNAc(oyl-L-Ala-D-gamma-Glu-L-Lys-D-Ala-D-Ala) <=> MurAc(oyl-L-Ala-D-gamma-Glu-L-Lys-D-Ala-D-Ala)-diphospho-undecaprenol. UDPMurNAc(oyl-L-Ala-D-gamma-Glu-L-Lys-D-Ala-D-Ala) + di-trans,poly-cis-Undecaprenyl phosphate <=> UMP + MurAc(oyl-L-Ala-D-gamma-Glu-L-Lys-D-Ala-D-Ala)-diphospho-undecaprenol (R05629, EC 2.7.8.13). Catalysed by phospho-N-acetylmuramoyl-pentapeptide-transferase: mraY.
MurAc(oyl-L-Ala-D-gamma-Glu-L-Lys-D-Ala-D-Ala)-diphospho-undecaprenol <=> Undecaprenyl-diphospho-N-acetylmuramoyl-(N-acetylglucosamine)-L-alanyl-gamma-D-glutamyl-L-lysyl-D-alanyl-D-alanine. MurAc(oyl-L-Ala-D-gamma-Glu-L-Lys-D-Ala-D-Ala)-diphospho-undecaprenol + UDP-N-acetyl-alpha-D-glucosamine <=> Undecaprenyl-diphospho-N-acetylmuramoyl-(N-acetylglucosamine)-L-alanyl-gamma-D-glutamyl-L-lysyl-D-alanyl-D-alanine + UDP (R05662, EC 2.4.1.227). Catalysed by UDP-N-acetylglucosamine--N-acetylmuramyl-(pentapeptide) pyrophosphoryl-undecaprenol N-acetylglucosamine transferase: murG.
Pantetheine <=> Pantetheine 4'-phosphate. ATP + Pantetheine <=> ADP + Pantetheine 4'-phosphate (R02971, EC 2.7.1.33). Catalysed by type III pantothenate kinase: HPOK113_0871.
UDP-N-acetylmuramoyl-L-alanine <=> UDP-N-acetylmuramate. ATP + UDP-N-acetylmuramate + L-Alanine <=> ADP + Orthophosphate + UDP-N-acetylmuramoyl-L-alanine (R03193, EC 6.3.2.8). Catalysed by UDP-N-acetylmuramate--alanine ligase: murC (HPOK113_0639).
2',3'-Cyclic AMP <=> 3'-AMP. 2',3'-Cyclic AMP + H2O <=> 3'-AMP (R03537, EC 3.1.4.16). Catalysed by 2',3'-cyclic-nucleotide 2'-phosphodiesterase / 3'-nucleotidase: cpdB (HPOK113_0116).
3'-AMP <=> Adenosine. 3'-AMP + H2O <=> Adenosine + Orthophosphate (R01562, EC 3.1.3.6). Catalysed by 2',3'-cyclic-nucleotide 2'-phosphodiesterase / 3'-nucleotidase: cpdB; 5'/3'-nucleotidase: surE.
2',3'-Cyclic UMP <=> 3'-UMP. 2',3'-Cyclic UMP + H2O <=> 3'-UMP (R03538, EC 3.1.4.16). Catalysed by 2',3'-cyclic-nucleotide 2'-phosphodiesterase / 3'-nucleotidase: cpdB.
3'-UMP <=> Uridine. 3'-UMP + H2O <=> Uridine + Orthophosphate (R01877, EC 3.1.3.6). Catalysed by 2',3'-cyclic-nucleotide 2'-phosphodiesterase / 3'-nucleotidase: cpdB; 5'/3'-nucleotidase: surE.
Carbamate <=> Carbamoyl phosphate. ATP + Carbamate <=> ADP + Carbamoyl phosphate (R01395, EC 6.3.5.5). Catalysed by carbamoyl-phosphate synthase large subunit: carB; carbamoyl-phosphate synthase small subunit: carA.
D-Allose 6-phosphate <=> D-Allulose 6-phosphate (R09030, EC 5.3.1.6). Catalysed by ribose 5-phosphate isomerase B: rpiB.
Selenophosphoric acid <=> L-Selenocysteinyl-tRNA(Sec). L-Seryl-tRNA(Sec) + Selenophosphoric acid <=> L-Selenocysteinyl-tRNA(Sec) + Orthophosphate (R08219, EC 2.9.1.1). Catalysed by L-seryl-tRNA(Ser) seleniumtransferase: selA (HPOK113_1427).
Linoleate <=> Phosphatidylcholine. Phosphatidylcholine + H2O <=> 1-Acyl-sn-glycero-3-phosphocholine + Linoleate (R07064, EC 3.1.1.4). Catalysed by phospholipase A1/A2: HPOK113_0483.
Glutaminyl-tRNA <=> L-Glutamyl-tRNA(Gln). Glutaminyl-tRNA + L-Glutamate + Orthophosphate + ADP <=> L-Glutamyl-tRNA(Gln) + L-Glutamine + ATP + H2O (R03905, EC 6.3.5.7). Catalysed by aspartyl-tRNA(Asn)/glutamyl-tRNA(Gln) amidotransferase subunit A: gatA (HPOK113_0844); aspartyl-tRNA(Asn)/glutamyl-tRNA(Gln) amidotransferase subunit B: gatB (HPOK113_0672); aspartyl-tRNA(Asn)/glutamyl-tRNA(Gln) amidotransferase subunit C: gatC (HPOK113_0982).
L-Glutamyl-tRNA(Gln) <=> L-Glutamate. ATP + L-Glutamate + tRNA(Gln) <=> AMP + Diphosphate + L-Glutamyl-tRNA(Gln) (R03651, EC 6.1.1.24). Catalysed by nondiscriminating glutamyl-tRNA synthetase: gltX.
2',3'-Cyclic CMP <=> 3'-CMP. 2',3'-Cyclic CMP + H2O <=> 3'-CMP (R03929, EC 3.1.4.16). Catalysed by 2',3'-cyclic-nucleotide 2'-phosphodiesterase / 3'-nucleotidase: cpdB.
3'-CMP <=> Cytidine. 3'-CMP + H2O <=> Cytidine + Orthophosphate (R02370, EC 3.1.3.6). Catalysed by 2',3'-cyclic-nucleotide 2'-phosphodiesterase / 3'-nucleotidase: cpdB; 5'/3'-nucleotidase: surE.
L-Selenocystathionine <=> Selenohomocysteine. L-Selenocystathionine + H2O <=> Selenohomocysteine + Ammonia + Pyruvate (R04941, EC 4.4.1.13). Catalysed by cysteine-S-conjugate beta-lyase: metB.
L-Selenomethionine <=> Selenomethionyl-tRNA(Met). ATP + L-Selenomethionine + tRNA(Met) <=> AMP + Diphosphate + Selenomethionyl-tRNA(Met) (R04773, EC 6.1.1.10). Catalysed by methionyl-tRNA synthetase: metG (HPOK113_1000).
2',3'-Cyclic GMP <=> Guanosine 3'-phosphate. 2',3'-Cyclic GMP + H2O <=> Guanosine 3'-phosphate (R05135, EC 3.1.4.16). Catalysed by 2',3'-cyclic-nucleotide 2'-phosphodiesterase / 3'-nucleotidase: cpdB.
Guanosine 3'-phosphate <=> Guanosine. Guanosine 3'-phosphate + H2O <=> Guanosine + Orthophosphate (R02148, EC 3.1.3.6). Catalysed by 2',3'-cyclic-nucleotide 2'-phosphodiesterase / 3'-nucleotidase: cpdB; 5'/3'-nucleotidase: surE.
1-(1-Alkenyl)-sn-glycero-3-phosphoethanolamine <=> O-1-Alk-1-enyl-2-acyl-sn-glycero-3-phosphoethanolamine. O-1-Alk-1-enyl-2-acyl-sn-glycero-3-phosphoethanolamine + H2O <=> 1-(1-Alkenyl)-sn-glycero-3-phosphoethanolamine + Carboxylate (R07379, EC 3.1.1.4). Catalysed by phospholipase A1/A2: HPOK113_0483.
L-Allothreonine <=> L-2-Amino-3-oxobutanoic acid. L-Allothreonine + NADP+ <=> L-2-Amino-3-oxobutanoic acid + NADPH + H+ (R10851, EC 1.1.1.381). Catalysed by 3-hydroxy acid dehydrogenase / malonic semialdehyde reductase: HPOK113_1057.
(S)-2-Aminobutanoate <=> 2-Oxobutanoate. (S)-2-Aminobutanoate + 2-Oxoglutarate <=> 2-Oxobutanoate + L-Glutamate (R10991, EC 2.6.1.42). Catalysed by branched-chain amino acid aminotransferase: ilvE.
H. pylori KDO2-lipid IVA <=> Stearoyl-KDO2-lipid IVA. Octadecanoyl-[acyl-carrier protein] + H. pylori KDO2-lipid IVA <=> Stearoyl-KDO2-lipid IVA + Acyl-carrier protein (R12193, EC 2.3.1.-). Catalysed by Kdo2-lipid IVA lauroyltransferase/acyltransferase: waaM.
Stearoyl-KDO2-lipid IVA <=> H. pylori KDO2-lipid A. Tetradecanoyl-[acp] + Stearoyl-KDO2-lipid IVA <=> H. pylori KDO2-lipid A + Acyl-carrier protein (R12194, EC 2.3.1.-). Catalysed by Kdo2-lipid IVA 3' secondary acyltransferase: HPOK113_0279.
Acyl-[acyl-carrier protein] <=> Acyl phosphate. Acyl-[acyl-carrier protein] + Orthophosphate <=> Acyl phosphate + Acyl-carrier protein (R12240, EC 2.3.1.274). Catalysed by phosphate acyltransferase: plsX (HPOK113_0209).
Acyl-[acyl-carrier protein] + Malonyl-[acyl-carrier protein] <=> 3-Oxoacyl-[acyl-carrier protein] + CO2 + Acyl-carrier protein (R02768, EC 2.3.1.179). Catalysed by 3-oxoacyl-[acyl-carrier-protein] synthase II: fabB.

## Other genes on the map
fixN (HPOK113_0152): cytochrome c oxidase, heme b and copper-binding subunit, membrane-bound [K00404; EC 7.1.1.9]
fixO (HPOK113_0153): cytochrome c oxidase monoheme subunit [K00405]
fixP (HPOK113_0155): cytochrome c oxidase diheme subunit [K00406]
fixQ (HPOK113_0154): cbb3-type cytochrome c oxidase subunit Q [K00407]
petA (HPOK113_1488): ubiquinol cytochrome c oxidoreductase, Rieske 2Fe-2S subunit [K00411; EC 7.1.1.8]
petB (HPOK113_1489): ubiquinol cytochrome c oxidoreductase, cytochrome b subunit [K00412]
fbcH (HPOK113_1490): ubiquinol cytochrome c oxidoreductase, cytochrome c1 [K00413]
atpB (HPOK113_0842): F0F1 ATP synthase subunit [K02108]
atpF (HPOK113_1098): F0F1 ATP synthase subunit [K02109]
atpF (HPOK113_1099): F0F1 ATP synthase subunit B' [K02109]
atpE (HPOK113_1169): F0F1 ATP synthase subunit [K02110]
atpA (HPOK113_1096): F0F1 ATP synthase subunit alpha [K02111; EC 7.1.2.2, 7.2.2.1]
atpD (HPOK113_1094): F0F1 ATP synthase subunit beta [K02112; EC 7.1.2.2, 7.2.2.1]
atpH (HPOK113_1097): F0F1 ATP synthase subunit delta [K02113]
atpC (HPOK113_1093): F0F1 ATP synthase subunit epsilon [K02114]
atpG (HPOK113_1095): F0F1 ATP synthase subunit gamma [K02115]
waaC (HPOK113_0288): lipopolysaccharide heptosyltransferase-1 [K02841; EC 2.4.99.23]
waaF (HPOK113_1149): ADP-heptose-lps heptosyltransferase II [K02843; EC 2.4.99.24]
rfaJ-1 (HPOK113_0167): alpha-1,6-glucosyltransferase in lipopolysaccharide biosynthesis [K03279; EC 2.4.1.58]
HPOK113_1331: lipopolysaccharide 1,2-glucosyltransferase [K03279; EC 2.4.1.58]
ftsI (HPOK113_1492): cell division protein [K03587; EC 3.4.16.4]
pbp-1a (HPOK113_0614): penicillin-binding protein 1A [K05366; EC 2.4.99.28, 3.4.16.4]
pbp2 (HPOK113_1500): penicillin-binding protein 2 [K05515; EC 3.4.16.4]
HPOK113_1183: hypothetical protein [K08738]

## Modules complete in this genome
Cysteine biosynthesis, serine => cysteine (M00021)
Shikimate pathway, phosphoenolpyruvate + erythrose-4P => chorismate (M00022)
Tryptophan biosynthesis, chorismate => tryptophan (M00023)
Adenine ribonucleotide biosynthesis, IMP => ADP,ATP (M00049)
Guanine ribonucleotide biosynthesis, IMP => GDP,GTP (M00050)
Pyrimidine ribonucleotide biosynthesis, UMP => UDP/UTP,CDP/CTP (M00052)
Cytochrome c oxidase, cbb3-type (M00156)
Deoxyribonucleotide biosynthesis, ADP/GDP/CDP/UDP => dATP/dGTP/dCTP/dUTP (M00053)
CMP-KDO biosynthesis, ribulose-5P => CMP-KDO (M00063)
ADP-LDmanHep biosynthesis, sedoheptulose-7P => ADP-LDmanHep (M00064)
NADH:quinone oxidoreductase, prokaryotes (M00144)
Citrate cycle, first carbon oxidation, oxaloacetate => 2-oxoglutarate (M00010)
PRPP biosynthesis, ribose-5P => PRPP (M00005)
Pentose phosphate pathway, non-oxidative phase, fructose-6P => ribose-5P (M00007)
Entner-Doudoroff pathway, glucose-6P => glyceraldehyde-3P + pyruvate (M00008)
Threonine biosynthesis, aspartate => homoserine => threonine (M00018)
Coenzyme A biosynthesis, pantothenate => CoA (M00120)
Heme biosynthesis, plants and bacteria, glutamate => heme (M00121)
Biotin biosynthesis, pimeloyl-ACP/CoA => biotin (M00123)
Cytochrome bc1 complex respiratory unit (M00151)
UDP-Glc biosynthesis, Glc => UDP-Glc (M00549)
F-type ATPase, prokaryotes and chloroplasts (M00157)
Phosphate acetyltransferase-acetate kinase pathway, acetyl-CoA => acetate (M00579)
Fatty acid biosynthesis, initiation (M00082)
Fatty acid biosynthesis, elongation (M00083)
Pyruvate oxidation, pyruvate => acetyl-CoA (M00307)
Phosphatidylethanolamine (PE) biosynthesis, PA => PS => PE (M00093)
KDO2-lipid A biosynthesis, Raetz pathway, non-LpxL-LpxM type (M00866)
Menaquinone biosynthesis, modified futalosine pathway (M00931)
Pyrimidine deoxyribonucleotide biosynthesis, UDP => dTTP (M00938)
Proline degradation, proline => glutamate (M00970)
UDP-GlcNAc biosynthesis, prokaryotes, Fru-6P => UDP-GlcNAc (M00909)
Thiamine salvage pathway, HMP/HET => TMP (M00899)
UDP-MurNAc biosynthesis, Fru-6P => UDP-MurNAc (M00995)
GDP-L-Fuc biosynthesis, GDP-Man => GDP-L-Fuc (M01016)
PreQ1 biosynthesis, GTP => 7-Aminomethyl-7-deazaguanine (M00988)

## Related pathways
Glycolysis / Gluconeogenesis; Citrate cycle (TCA cycle); Pentose phosphate pathway; Pentose and glucuronate interconversions; Fructose and mannose metabolism; Galactose metabolism; Fatty acid biosynthesis; Fatty acid degradation; Secondary bile acid biosynthesis; Ubiquinone and other terpenoid-quinone biosynthesis; Oxidative phosphorylation; Arginine biosynthesis; Purine metabolism; Pyrimidine metabolism; Alanine, aspartate and glutamate metabolism; Glycine, serine and threonine metabolism; Monobactam biosynthesis; Cysteine and methionine metabolism; Valine, leucine and isoleucine degradation; Valine, leucine and isoleucine biosynthesis; Lysine biosynthesis; Arginine and proline metabolism; Phenylalanine metabolism; Benzoate degradation; Tryptophan metabolism; Phenylalanine, tyrosine and tryptophan biosynthesis; Novobiocin biosynthesis; beta-Alanine metabolism; Taurine and hypotaurine metabolism; Selenocompound metabolism; Cyanoamino acid metabolism; D-Amino acid metabolism; Glutathione metabolism; Starch and sucrose metabolism; Amino sugar and nucleotide sugar metabolism; Streptomycin biosynthesis; Lipopolysaccharide biosynthesis; O-Antigen nucleotide sugar biosynthesis; Exopolysaccharide biosynthesis; Peptidoglycan biosynthesis; Teichoic acid biosynthesis; Glycerolipid metabolism; Glycerophospholipid metabolism; Ether lipid metabolism; alpha-Linolenic acid metabolism; Pyruvate metabolism; Aminobenzoate degradation; Glyoxylate and dicarboxylate metabolism; Propanoate metabolism; Styrene degradation; Butanoate metabolism; One carbon pool by folate; Methane metabolism; Carbon fixation by Calvin cycle; Other carbon fixation pathways; Thiamine metabolism; Riboflavin metabolism; Vitamin B6 metabolism; Nicotinate and nicotinamide metabolism; Pantothenate and CoA biosynthesis; Biotin metabolism; Folate biosynthesis; Porphyrin metabolism; Terpenoid backbone biosynthesis; Nitrogen metabolism; Sulfur metabolism; Biosynthesis of various plant secondary metabolites
